One subsystem of AGORA2 Cutibacterium granulosum TM11, a genome-scale metabolic model of Cutibacterium granulosum TM11, version 2.01: 3 reactions and 4 genes.

1. Superoxide Dismutase, EC 1.15.1.1
   2 H+ + 2 superoxide => Hydrogen peroxide + O2  (cytosol)
   Genes: H640_RS00080

2. hydrogen peroxide reductase (thioredoxin), EC 1.11.1.7
   Hydrogen peroxide + Reduced thioredoxin => 2 H2O + Oxidized thioredoxin  (cytosol)
   Genes: H640_RS07765 or H640_RS02140

3. Hydrogen-Peroxide:Hydrogen-Peroxide Oxidoreductase Ec:1.11.1.6
   2 Hydrogen peroxide => 2 H2O + O2  (cytosol)
   Genes: H640_RS06255

Subsystem: ROS detoxification